De Novo Triacylglycerol Biosynthesis TG(15:0/16:0/24:1(15Z)) (SMP0073545, PW074561)

Organism: Bos taurus
Category: Metabolite Pathway / Metabolic
Propagated by homology from SMP0016988

Summary
A triglyceride (TG, triacylglycerol, TAG, or triacylglyceride) is an ester derived from glycerol and three fatty acids. Triglycerides are the main constituents of body fat in humans and other animals, as well as vegetable fat. They are also present in the blood to enable the bidirectional transference of adipose fat and blood glucose from the liver, and are a major component of human skin oils (Wikipedia). De novo biosynthesis of triglycerides is also known as the phosphatidic acid pathway, and it is mainly associated with the liver and adipose tissue. All membrane-localized enzymes are coloured dark green in the image. First, dihydroxyacetone phosphate (or glycerone phosphate) from glycolysis is used by the cytosolic enzyme glycerol-3-phosphate dehydrogenase [NAD(+)] to synthesize sn-glycerol 3-phosphate. Second, the mitochondrial outer membrane enzyme glycerol-3-phosphate acyltransferase esterifies an acyl-group to the sn-1 position of sn-glycerol 3-phosphate to form 1-acyl-sn-glycerol 3-phosphate (lysophosphatidic acid or LPA). The next three steps are localized to the endoplasmic reticulum membrane. The enzyme 1-acyl-sn-glycerol-3-phosphate acyltransferase converts LPA into phosphatidic acid (1,2-diacyl-sn-glycerol 3-phosphate) by esterifying an acyl-group to the sn-2 position of the glycerol backbone. Next, magnesium-dependent phosphatidate phosphatase catalyzes the conversion of phosphatidic acid into diacylglycerol. Last, the enzyme diacylglycerol O-acyltransferase synthesizes triacylglycerol from diacylglycerol and a fatty acyl-CoA.

Proteins
Glycerol-3-phosphate dehydrogenase [NAD(+)], cytoplasmic (GPD1, Q5EA88); Dihydroxyacetone phosphate acyltransferase (GNPAT, A4IF87); Lipin 1 (LPIN1, E1BPE8); Diacylglycerol O-acyltransferase 1 (DGAT1, Q8MK44); 1-acyl-sn-glycerol-3-phosphate acyltransferase alpha (AGPAT1, Q95JH2)

Metabolites
Coenzyme A; DG(15:0/16:0/0:0); Dihydroxyacetone phosphate; Glycerol 3-phosphate; Hydrogen Ion; LPA(15:0/0:0); NAD; NADH; Nervonoyl-CoA; PA(15:0/16:0); Palmityl-CoA; Pentadecanoyl-CoA; Phosphate; TG(15:0/16:0/24:1(15Z)); Water

Steps
1. NADH + Dihydroxyacetone phosphate + Hydrogen Ion => NAD + Glycerol 3-phosphate; catalysed by Glycerol-3-phosphate dehydrogenase [NAD(+)], cytoplasmic (GPD1)
2. Pentadecanoyl-CoA + Glycerol 3-phosphate => Coenzyme A + LPA(15:0/0:0); catalysed by Dihydroxyacetone phosphate acyltransferase (GNPAT)
3. Transport: LPA(15:0/0:0) [Mitochondrial Outer Membrane] => LPA(15:0/0:0) [Endoplasmic Reticulum Membrane]
4. Palmityl-CoA + LPA(15:0/0:0) => Coenzyme A + PA(15:0/16:0); catalysed by 1-acyl-sn-glycerol-3-phosphate acyltransferase alpha (AGPAT1)
5. Water + PA(15:0/16:0) => DG(15:0/16:0/0:0) + Phosphate; catalysed by Lipin 1 (LPIN1)
6. Nervonoyl-CoA + DG(15:0/16:0/0:0) => Coenzyme A + TG(15:0/16:0/24:1(15Z)); catalysed by Diacylglycerol O-acyltransferase 1 (DGAT1)

Linked pathways
Glycolysis via Dihydroxyacetone phosphate

References
PMID 8944226, PMID 16305752, PMID 11860120, PMID 19393038, PMID 11827942, PMID 12077321